One subsystem of MGYG000320354.gff (ParkinsonLab/ChickenGIT_modeling), a genome-scale metabolic model of an organism or community that the file does not name: 3 reactions and 2 genes.
The model file names no subsystems; reactions are grouped by the subsystem or pathway that their identifiers have in BiGG, VMH, KEGG or MetaCyc, so a group may be only a fragment of its pathway.

- ATP + Formate + Tetrahydrofolate => ADP + Phosphate + 10-Formyltetrahydrofolate in the cytosol. Formate:tetrahydrofolate ligase (ADP-forming) (EC 6.3.4.3), encoded by MGYG000320354_14_25010_26572.
- H2O + 5-10-Methenyltetrahydrofolate <=> H+ + 10-Formyltetrahydrofolate in the cytosol. 5,10-Methenyltetrahydrofolate 5-hydrolase(decyclizing) (EC 3.5.4.9), encoded by MGYG000320354_3_4645_5487.
- NADP + 5-10-Methylenetetrahydrofolate <=> NADPH + 5-10-Methenyltetrahydrofolate in the cytosol. 5,10-methylenetetrahydrofolate:NADP+ oxidoreductase (EC 1.5.1.5), encoded by MGYG000320354_3_4645_5487.

Genes: MGYG000320354_14_25010_26572, MGYG000320354_3_4645_5487

Subsystem: folate transformations I